Cardiolipin Biosynthesis CL(i-13:0/i-20:0/18:2(9Z,11Z)/a-21:0)[rac] (PW501310)

Organism: Homo sapiens
Category: Metabolic

Summary:
Cardiolipin (CL) is an important component of the inner mitochondrial membrane where it constitutes about 20% of the total lipid composition. It is essential for the optimal function of numerous enzymes that are involved in mitochondrial energy metabolism (Wikipedia). Cardiolipin biosynthesis occurs mainly in the mitochondria, but there also exists an alternative synthesis route for CDP-diacylglycerol that takes place in the endoplasmic reticulum. This second route may supplement this pathway. All membrane-localized enzymes are coloured dark green in the image. First, dihydroxyacetone phosphate (or glycerone phosphate) from glycolysis is used by the cytosolic enzyme glycerol-3-phosphate dehydrogenase [NAD(+)] to synthesize sn-glycerol 3-phosphate. Second, the mitochondrial outer membrane enzyme glycerol-3-phosphate acyltransferase esterifies an acyl-group to the sn-1 position of sn-glycerol 3-phosphate to form 1-acyl-sn-glycerol 3-phosphate (lysophosphatidic acid or LPA). Third, the enzyme 1-acyl-sn-glycerol-3-phosphate acyltransferase converts LPA into phosphatidic acid (PA or 1,2-diacyl-sn-glycerol 3-phosphate) by esterifying an acyl-group to the sn-2 position of the glycerol backbone. PA is then transferred to the inner mitochondrial membrane to continue cardiolipin synthesis. Fourth, magnesium-dependent phosphatidate cytidylyltransferase catalyzes the conversion of PA into CDP-diacylglycerol. Fifth, CDP-diacylglycerol--glycerol-3-phosphate 3-phosphatidyltransferase synthesizes phosphatidylglycerophosphate (PGP). Sixth, phosphatidylglycerophosphatase and protein-tyrosine phosphatase dephosphorylates PGP to form phosphatidylglycerol (PG). Last, cardiolipin synthase catalyzes the synthesis of cardiolipin by transferring a phosphatidyl group from a second CDP-diacylglycerol to PG. It requires a divalent metal cation cofactor.

Reactions among these elements:
1. Dihydroxyacetone phosphate + NADH => Glycerol 3-phosphate + NAD; catalyst: Glycerol-3-phosphate dehydrogenase [NAD(+)], cytoplasmic (GPD1)
2. Isotridecanoyl-CoA + Glycerol 3-phosphate => Coenzyme A + LysoPA(i-13:0/0:0); catalyst: Glycerol-3-phosphate acyltransferase (GPAM)
3. LysoPA(i-13:0/0:0) + Isoeicosanoyl-CoA => PA(i-13:0/i-20:0) + Coenzyme A; catalyst: 1-Acyl-sn-glycerol-3-phosphate acyltransferase epsilon (AGPAT5)
4. Cytidine triphosphate + PA(i-13:0/i-20:0) => Pyrophosphate + CDP-DG(i-13:0/i-20:0); catalyst: Phosphatidate cytidylyltransferase 2 (CDS2)
5. CDP-DG(i-13:0/i-20:0) + Glycerol 3-phosphate => PGP(i-13:0/i-20:0) + Cytidine monophosphate; catalyst: CDP-diacylglycerol--glycerol-3-phosphate 3-phosphatidyltransferase, mitochondrial (PGS1)

Proteins:
Glycerol-3-phosphate dehydrogenase [NAD(+)], cytoplasmic (GPD1, P21695); 1-Acyl-sn-glycerol-3-phosphate acyltransferase epsilon (AGPAT5, Q9NUQ2); Phosphatidate cytidylyltransferase 2 (CDS2, O95674); CDP-diacylglycerol--glycerol-3-phosphate 3-phosphatidyltransferase, mitochondrial (PGS1, Q32NB8); Phosphatidylglycerophosphatase and protein-tyrosine phosphatase 1 (PTPMT1, Q8WUK0); Cardiolipin synthase (CRLS1, Q9UJA2); Glycerol-3-phosphate acyltransferase

Genes in the diagram:
GPAM

Metabolites:
CDP-DG(18:2(9Z,11Z)/a-21:0); CDP-DG(i-13:0/i-20:0); Coenzyme A; Cytidine monophosphate; Cytidine triphosphate; Dihydroxyacetone phosphate; Glycerol 3-phosphate; Hydrogen Ion; Isoeicosanoyl-CoA; Isotridecanoyl-CoA; LysoPA(i-13:0/0:0); NAD; NADH; PA(i-13:0/i-20:0); PG(16:0/16:0); PGP(i-13:0/i-20:0); Phosphate; Pyrophosphate; Water

References:
PMID 16678169, PMID 21173190, PMID 22409430, PMID 16460752